De Novo Triacylglycerol Biosynthesis TG(16:1(9Z)/18:1(11Z)/20:2(11Z,14Z)) (SMP0032849, PW033749)

Organism: Homo sapiens
Category: Metabolite Pathway / Metabolic

Description
A triglyceride (TG, triacylglycerol, TAG, or triacylglyceride) is an ester derived from glycerol and three fatty acids. Triglycerides are the main constituents of body fat in humans and other animals, as well as vegetable fat. They are also present in the blood to enable the bidirectional transference of adipose fat and blood glucose from the liver, and are a major component of human skin oils. (Wikipedia) De novo biosynthesis of triglycerides is also known as the phosphatidic acid pathway, and it is mainly associated with the liver and adipose tissue. All membrane-localized enzymes are coloured dark green in the image. First, dihydroxyacetone phosphate (or glycerone phosphate) from glycolysis is used by the cytosolic enzyme glycerol-3-phosphate dehydrogenase [NAD(+)] to synthesize sn-glycerol 3-phosphate. Second, the mitochondrial outer membrane enzyme glycerol-3-phosphate acyltransferase esterifies an acyl-group to the sn-1 position of sn-glycerol 3-phosphate to form 1-acyl-sn-glycerol 3-phosphate (lysophosphatidic acid or LPA). The next three steps are localized to the endoplasmic reticulum membrane. The enzyme 1-acyl-sn-glycerol-3-phosphate acyltransferase converts LPA into phosphatidic acid (1,2-diacyl-sn-glycerol 3-phosphate) by esterifying an acyl-group to the sn-2 position of the glycerol backbone. Next, magnesium-dependent phosphatidate phosphatase catalyzes the conversion of phosphatidic acid into diacylglycerol. Last, the enzyme diacylglycerol O-acyltransferase synthesizes triacylglycerol from diacylglycerol and a fatty acyl-CoA.

Reactions
1. NADH + Dihydroxyacetone phosphate + Hydrogen Ion => NAD + Glycerol 3-phosphate; enzyme: Glycerol-3-phosphate dehydrogenase [NAD(+)], cytoplasmic (GPD1)
2. Palmitoleyl-CoA + Glycerol 3-phosphate => Coenzyme A + LPA(16:1(9Z)/0:0); enzyme: Glycerol-3-phosphate acyltransferase 1, mitochondrial (GPAM)
3. LPA(16:1(9Z)/0:0) + cis-Vaccenoyl-CoA => Coenzyme A + PA(16:1(9Z)/18:1(11Z)); enzyme: 1-acyl-sn-glycerol-3-phosphate acyltransferase alpha (AGPAT1)
4. PA(16:1(9Z)/18:1(11Z)) + Water => DG(16:1(9Z)/18:1(11Z)/0:0) + Phosphate; enzyme: Phosphatidate phosphatase LPIN1 (LPIN1)
5. DG(16:1(9Z)/18:1(11Z)/0:0) + Eicosadienoyl-CoA => Coenzyme A + TG(16:1(9Z)/18:1(11Z)/20:2(11Z,14Z)); enzyme: Diacylglycerol O-acyltransferase 1 (DGAT1)

Linked pathways
Glycolysis via Dihydroxyacetone phosphate

Proteins
Glycerol-3-phosphate acyltransferase 1, mitochondrial (GPAM, Q9HCL2); Glycerol-3-phosphate dehydrogenase [NAD(+)], cytoplasmic (GPD1, P21695); 1-acyl-sn-glycerol-3-phosphate acyltransferase alpha (AGPAT1, Q99943); Diacylglycerol O-acyltransferase 1 (DGAT1, O75907); Phosphatidate phosphatase LPIN1 (LPIN1, Q14693)

Metabolites
Coenzyme A; DG(16:1(9Z)/18:1(11Z)/0:0); Dihydroxyacetone phosphate; Eicosadienoyl-CoA; Glycerol 3-phosphate; Hydrogen Ion; LPA(16:1(9Z)/0:0); NAD; NADH; PA(16:1(9Z)/18:1(11Z)); Palmitoleyl-CoA; Phosphate; TG(16:1(9Z)/18:1(11Z)/20:2(11Z,14Z)); Water; cis-Vaccenoyl-CoA

References
PMID 18238778, PMID 21873652, PMID 16214399, PMID 8944226, PMID 24549054, PMID 7772607, PMID 14702039, PMID 17974005